Homologous recombination - Bacillus cereus ATCC 10987
KEGG pathway bca03440
Organism: Bacillus cereus ATCC 10987 (Prokaryotes > Bacteria > Bacilli > Bacillus)
Genes are placed on KEGG's reference pathway by orthology. The organism may not use every step.
Class: Genetic Information Processing > Replication and repair

Homologous recombination (HR) is essential for the accurate repair of DNA double-strand breaks (DSBs), potentially lethal lesions. HR takes place in the late S-G2 phase of the cell cycle and involves the generation of a single-stranded region of DNA, followed by strand invasion, formation of a Holliday junction, DNA synthesis using the intact strand as a template, branch migration and resolution. It is investigated that RecA/Rad51 family proteins play a central role. The breast cancer susceptibility protein Brca2 and the RecQ helicase BLM (Bloom syndrome mutated) are tumor suppressors that maintain genome integrity, at least in part, through HR.

## Genes
recJ (BCE_4493): single-stranded-DNA-specific exonuclease RecJ [K07462; EC 3.1.-.-]
recJ (BCE_0844): single-stranded-DNA-specific exonuclease RecJ [K07462; EC 3.1.-.-]
recJ (BCE_4610): single-stranded-DNA-specific exonuclease RecJ [K07462; EC 3.1.-.-]
ssb (BCE_2228): single-stranded DNA-binding protein [K03111]
ssb (BCE_5624): single-stranded DNA-binding protein [K03111]
recF (BCE_0004): DNA replication and repair protein RecF [K03629]
recO (BCE_4378): recombination protein O [K03584]
recR (BCE_0022): recombination protein RecR [K06187]
BCE_3814: RecA [K03553]
polA (BCE_4718): DNA polymerase I [K02335; EC 2.7.7.7]
ruvA (BCE_4506): Holliday junction DNA helicase RuvA [K03550]
ruvB (BCE_4505): Holliday junction DNA helicase RuvB [K03551; EC 5.6.2.4]
recG (BCE_3897): ATP-dependent DNA helicase RecG [K03655; EC 5.6.2.4]
BCE_4477: helicase, putative [K03581; EC 3.1.11.5]
dnaE (BCE_4735): DNA polymerase III, alpha subunit [K02337; EC 2.7.7.7]
BCE_3859: DNA polymerase III, alpha subunit, Gram-positive type [K03763; EC 2.7.7.7]
BCE_3856: DNA polymerase III, alpha subunit, Gram-positive type [K03763; EC 2.7.7.7]
dnaN (BCE_2720): DNA polymerase III, beta subunit [K02338; EC 2.7.7.7]
dnaN (BCE_0002): DNA polymerase III, beta subunit [K02338; EC 2.7.7.7]
dnaN (BCE_A0091): DNA polymerase III, beta subunit [K02338; EC 2.7.7.7]
dnaX (BCE_0020): DNA polymerase III, gamma and tau subunits [K02343; EC 2.7.7.7]
BCE_4404: conserved hypothetical protein [K02340; EC 2.7.7.7]
holB (BCE_0029): DNA polymerase III, delta prime subunit [K02341; EC 2.7.7.7]
BCE_3631: DNA polymerase III, epsilon subunit, putative [K02342; EC 2.7.7.7]
priA (BCE_3911): primosomal protein N` [K04066; EC 5.6.2.4]
